NAD metabolism in Homo sapiens
Subsystem of matlab (sysbiolux/ISB705MetabolicNetworkModeling), a genome-scale metabolic model of Homo sapiens. It holds 12 reactions and 21 genes.

- NAD + ATP => Hydrogen Ion + NADP + ADP in the cytosol. NAD Kinase (EC 2.7.1.23), encoded by NADK.
- Hydrogen Ion + Niacinamide + Phosphoribosyl pyrophosphate => Pyrophosphate + Nicotinamide ribotide in the cytosol. Nicotinamide Ribotide (NMN) Synthetase (EC 2.4.2.12), encoded by NAMPT.
- H2O + Nicotinamide ribotide <=> Ammonia + Nicotinic acid mononucleotide in the cytosol. Nicotinamide-D-Ribonucleotide Amidohydrolase (EC 3.5.1.42), no gene assigned.
- Pyrophosphate + Nicotinic acid mononucleotide <=> Hydrogen Ion + Phosphoribosyl pyrophosphate + Nicotinic acid in the cytosol. Nicotinate D-Ribonucleotide:Pyrophosphate Phosphoribosyltransferase (EC 2.4.2.11), encoded by NAPRT or QPRT.
- Hydrogen Ion + Nicotinic acid + Ribose 1-phosphate => Phosphate + Nicotinate D-ribonucleoside in the cytosol. Nucleotide Phosphatase (EC 2.4.2.1), encoded by PNP.
- ATP + Nicotinate D-ribonucleoside => Hydrogen Ion + ADP + Nicotinic acid mononucleotide in the cytosol. Nicotinate D-Ribonucleoside Kinase (EC 2.7.1.173), no gene assigned.
- NADP [mitochondrion] + Hydrogen Ion [cytosol] + NADH [mitochondrion] => Hydrogen Ion [mitochondrion] + NADPH [mitochondrion] + NAD [mitochondrion]. NAD (P) Transhydrogenase (EC 1.6.1.2, 1.6.1.5), encoded by NNT or NNT.
- H2O + Nicotinic acid adenine dinucleotide <=> 2 Hydrogen Ion + AMP + Nicotinic acid mononucleotide in the cytosol. Deamino-NAD+ Nucleotidohydrolase (EC 3.6.1.9), encoded by (ENPP3 and NUDT12) or (ENPP1 and NUDT12).
- Hydrogen Ion + ATP + Nicotinic acid mononucleotide => Pyrophosphate + Nicotinic acid adenine dinucleotide in the cytosol. Nicotinate-Nucleotide Adenylyltransferase (EC 2.7.7.1, 2.7.7.18), encoded by NMNAT3 or NMNAT2 or NMNAT2 or NMNAT1.
- H2O + ATP + L-Glutamine + Nicotinic acid adenine dinucleotide => Hydrogen Ion + NAD + L-Glutamic acid + Pyrophosphate + AMP in the cytosol. NAD Synthase (Glutamine-Hydrolysing) (EC 6.3.5.1), encoded by NADSYN1.
- NAD + H2O => Hydrogen Ion + Niacinamide + Adenosine diphosphate ribose in the cytosol. NAD Nucleosidase (EC 3.2.2.5, 3.2.2.6, 3.5.1.-), encoded by CD38.
- H2O + NADP => NAD + Phosphate in the cytosol. Acid Phosphatase (EC 3.1.3.2), encoded by ACP3 or ACP5 or ACP4 or ACP1 or PXYLP1 or ACP6 or ACP7.

Genes: NAMPT, PNP, NNT, NAPRT, QPRT, ENPP3, NUDT12, ENPP1, NADK, NMNAT3, NMNAT2, NMNAT1, NADSYN1, CD38, ACP3, ACP5, ACP4, ACP1, PXYLP1, ACP6, ACP7